Path2Models BMID000000141786: Purine metabolism
Organism: Streptococcus macedonicus (strain ACA-DC 198)
68 reactions and 53 genes.
The model assigns no subsystems; reactions are grouped by the KEGG pathway of their KEGG reaction, so a group may be only a fragment of its pathway. Arrows are two-way because the pipeline did not curate directions.

1. ATP:pyruvate 2-O-phosphotransferase (MNXR4545_i), EC 2.7.1.40
   pyruvate + ATP <-> H(+) + ADP + phosphoenolpyruvate  (intracellular)
   Genes: SMA_0902 or SMA_1445

2. GTP:pyruvate 2-O-phosphotransferase (MNXR59149_i), EC 2.7.1.40
   H(+) + pyruvate + GTP <-> H(+) + GDP(2-) + phosphoenolpyruvate  (intracellular)
   Genes: SMA_0902 or SMA_1445

3. 2'-Deoxyguanosine 5'-diphosphate:oxidized-thioredoxin 2'-oxidoreductase (MNXR55888_i), EC 1.17.4.1
   thioredoxin + GDP(2-) <-> thioredoxin disulfide + H2O + dGDP  (intracellular)
   Genes: SMA_0648 or SMA_0649

4. ATP:dGMP phosphotransferase (MNXR55214_i), EC 2.7.4.12, 2.7.4.8
   dGDP + ADP <-> ATP + dGMP(2-)  (intracellular)
   Genes: SMA_0455

5. 2'-Deoxyguanosine 5'-triphosphate diphosphohydrolase (MNXR3894_i), EC 3.5.4.25, 3.6.1.-, 3.6.1.19, 3.6.1.23, 3.6.1.55, 3.6.1.56
   H2O + dGTP(3-) <-> H(+) + diphosphate(3-) + dGMP(2-)  (intracellular)
   Genes: SMA_1713

6. 5-phosphoribosylamine:diphosphate phospho-alpha-D-ribosyltransferase (glutamate-amidating) (MNXR55597_i), EC 2.4.2.14
   H2O + L-glutamine zwitterion + 5-phosphoribosyl diphosphate <-> diphosphate(3-) + 5-phosphonato-D-ribosylaminium(1-) + L-glutamate  (intracellular)
   Genes: SMA_0030

7. Xanthosine-5'-phosphate:L-glutamine amido-ligase (AMP-forming) (MNXR32727_i), EC 6.3.4.1, 6.3.5.2
   H2O + 5'-xanthylate(2-) + ATP + L-glutamine zwitterion <-> 2 H(+) + diphosphate(3-) + GMP(3-) + AMP + L-glutamate  (intracellular)
   Genes: SMA_0847 or SMA_0977

8. 5'-Phosphoribosylformylglycinamide:L-glutamine amido-ligase (ADP-forming) (MNXR55855_i), EC 6.3.5.3
   H2O + ATP + L-glutamine zwitterion + N(2)-formyl-N(1)-(5-phospho-D-ribosyl)glycinamide(2-) <-> H(+) + 2-(Formamido)-N1-(5-prime-phosphoribosyl)acetamidine + ADP + L-glutamate + phosphate  (intracellular)
   Genes: SMA_0029

9. 2-(Formamido)-N1-(5-phosphoribosyl)acetamidine cyclo-ligase (ADP-forming) (MNXR55853_i), EC 6.3.3.1
   H(+) + ATP + 2-(Formamido)-N1-(5-prime-phosphoribosyl)acetamidine <-> H(+) + 5-amino-1-(5-phosphonato-D-ribosyl)imidazol-3-ium + ADP + phosphate  (intracellular)
   Genes: SMA_0031

10. 5-amino-1-(5-phospho-D-ribosyl)imidazole:carbon-dioxide ligase (ADP-forming) (MNXR590_i), EC 6.3.4.18
   2 H(+) + 5-carboxylatoamino-1-(5-O-phosphonato-D-ribosyl)imidazole(3-) + ADP + phosphate <-> ATP + 5-amino-1-(5-phosphonato-D-ribosyl)imidazol-3-ium + bicarbonate  (intracellular)
   Genes: SMA_0109

11. inosine-5'-phosphate:NADP+ oxidoreductase (aminating) (MNXR2787_i), EC 1.6.6.8, 1.7.1.7
   2 H(+) + GMP(3-) + NADPH <-> IMP(2-) + NH4(+) + NADP(+)  (intracellular)
   Genes: SMA_0953

12. IMP:L-aspartate ligase (GDP-forming) (MNXR54990_i), EC 6.3.4.4
   H(+) + IMP(2-) + L-aspartate(1-) + GTP <-> 2 H(+) + GDP(2-) + N(6)-(1,2-dicarboxylatoethyl)-AMP(4-) + phosphate  (intracellular)
   Genes: SMA_2082

13. N6-(1,2-dicarboxyethyl)AMP AMP-lyase (fumarate-forming) (MNXR514_i), EC 4.3.2.2
   AMP + fumarate(2-) <-> N(6)-(1,2-dicarboxylatoethyl)-AMP(4-)  (intracellular)
   Genes: SMA_0111

14. ATP:GMP phosphotransferase (MNXR55568_i), EC 2.7.4.8
   H(+) + GMP(3-) + ATP <-> GDP(2-) + ADP  (intracellular)
   Genes: SMA_0455

15. polyribonucleotide:phosphate guanylyltransferase (MNXR59154_i), EC 2.7.7.8
   A 3'-phosphopolynucleotide + phosphate <-> GDP(2-) + A 3'-phosphopolynucleotide  (intracellular)
   Genes: SMA_0246

16. polyribonucleotide:phosphate adenylyltransferase (MNXR59152_i), EC 2.7.7.8
   A 3'-phosphopolynucleotide + phosphate <-> A 3'-phosphopolynucleotide + ADP  (intracellular)
   Genes: SMA_0246

17. ATP:polynucleotide adenylyltransferase (MNXR59150_i), EC 2.7.7.19, 2.7.7.48, 2.7.7.6
   ATP + A 3'-phosphopolynucleotide <-> diphosphate(3-) + A 3'-phosphopolynucleotide  (intracellular)
   Genes: SMA_0076 or SMA_0089 or SMA_0090 or SMA_0291 or SMA_0456

18. GTP:RNA guanylyltransferase (DNA-directed) (MNXR59156_i), EC 2.7.7.48, 2.7.7.6
   A 3'-phosphopolynucleotide + GTP <-> diphosphate(3-) + A 3'-phosphopolynucleotide  (intracellular)
   Genes: SMA_0076 or SMA_0089 or SMA_0090 or SMA_0291 or SMA_0456

19. Deoxyadenosine 5'-triphosphate:DNA deoxynucleotidyltransferase (DNA-directed) (MNXR14582_i), EC 2.7.7.7
   diphosphate(3-) + DNA <-> dATP + DNA  (intracellular)
   Genes: SMA_0002 or SMA_0232 or SMA_0622 or SMA_0704 or SMA_0900 or SMA_1660 or SMA_1872 or SMA_2077

20. 2'-Deoxyadenosine 5'-triphosphate:oxydized-thioredoxin 2'-oxidoreductase (MNXR4645_i), EC 1.17.4.2
   thioredoxin + ATP <-> thioredoxin disulfide + H2O + dATP  (intracellular)
   Genes: SMA_2105

21. ATP:dADP phosphotransferase (MNXR55765_i), EC 2.7.4.6
   ATP + dADP <-> dATP + ADP  (intracellular)
   Genes: SMA_1445 or SMA_0902

22. dATP:pyruvate 2-O-phosphotransferase (MNXR59224_i), EC 2.7.1.40
   pyruvate + dATP <-> H(+) + dADP + phosphoenolpyruvate  (intracellular)
   Genes: SMA_0902 or SMA_1445

23. 2'-Deoxyadenosine 5'-diphosphate:oxidized-thioredoxin 2'-oxidoreductase (MNXR55886_i), EC 1.17.4.1
   thioredoxin + ADP <-> thioredoxin disulfide + H2O + dADP  (intracellular)
   Genes: SMA_0648 or SMA_0649

24. ATP:dAMP phosphotransferase (MNXR55198_i), EC 2.7.4.11, 2.7.4.3
   dADP + ADP <-> ATP + dAMP  (intracellular)
   Genes: SMA_0071

25. 2'-Deoxyguanosine 5'-triphosphate:oxydized-thioredoxin 2'-oxidoreductase (MNXR4647_i), EC 1.17.4.2
   thioredoxin + GTP <-> thioredoxin disulfide + H2O + dGTP(3-)  (intracellular)
   Genes: SMA_2105

26. ATP:dGDP phosphotransferase (MNXR55762_i), EC 2.7.4.6
   H(+) + ATP + dGDP <-> dGTP(3-) + ADP  (intracellular)
   Genes: SMA_1445 or SMA_0902

27. Deoxyguanosine 5'-triphosphate:DNA deoxynucleotidyltransferase (DNA-directed) (MNXR14583_i), EC 2.7.7.7
   diphosphate(3-) + DNA <-> dGTP(3-) + DNA  (intracellular)
   Genes: SMA_0002 or SMA_0232 or SMA_0622 or SMA_0704 or SMA_0900 or SMA_1660 or SMA_1872 or SMA_2077

28. dGTP:pyruvate 2-O-phosphotransferase (MNXR59293_i), EC 2.7.1.40
   pyruvate + dGTP(3-) <-> H(+) + dGDP + phosphoenolpyruvate  (intracellular)
   Genes: SMA_0902 or SMA_1445

29. AMP:diphosphate phospho-D-ribosyltransferase (MNXR54984_i), EC 2.4.2.7, 2.4.2.8
   adenine + 5-phosphoribosyl diphosphate <-> diphosphate(3-) + AMP  (intracellular)
   Genes: SMA_0755

30. Xanthosine-5'-phosphate:ammonia ligase (AMP-forming) (MNXR2788_i), EC 6.3.4.1, 6.3.5.2
   2 H(+) + diphosphate(3-) + GMP(3-) + AMP <-> NH4(+) + 5'-xanthylate(2-) + ATP  (intracellular)
   Genes: SMA_0847 or SMA_0977

31. Deoxyadenosine aminohydrolase (MNXR1403_i), EC 3.5.4.17, 3.5.4.4
   H(+) + H2O + 2'-deoxyadenosine <-> NH4(+) + 2'-deoxyinosine  (intracellular)
   Genes: SMA_1490

32. Deoxyinosine:orthophosphate ribosyltransferase (MNXR4527_i), EC 2.4.2.1, 2.4.2.4
   hypoxanthine + 2-deoxy-alpha-D-ribose 1-phosphate(2-) <-> phosphate + 2'-deoxyinosine  (intracellular)
   Genes: SMA_0846 or SMA_0850

33. Adenosine aminohydrolase (MNXR466_i), EC 3.5.4.4
   H(+) + H2O + adenosine <-> NH4(+) + inosine  (intracellular)
   Genes: SMA_1490

34. inosine:phosphate alpha-D-ribosyltransferase (MNXR4526_i), EC 2.4.2.1, 2.4.2.15, 2.4.2.44
   hypoxanthine + alpha-D-ribose 1-phosphate(2-) <-> inosine + phosphate  (intracellular)
   Genes: SMA_0846 or SMA_0850

35. IMP:NAD+ oxidoreductase (MNXR3100_i), EC 1.1.1.205
   H(+) + NADH(2-) + 5'-xanthylate(2-) <-> IMP(2-) + H2O + NAD(+)  (intracellular)
   Genes: SMA_2183

36. IMP:diphosphate phospho-D-ribosyltransferase (MNXR55640_i), EC 2.4.2.8
   hypoxanthine + 5-phosphoribosyl diphosphate <-> diphosphate(3-) + IMP(2-)  (intracellular)
   Genes: SMA_0014

37. Inosine 5'-triphosphate pyrophosphohydrolase (MNXR3904_i), EC 3.6.1.-, 3.6.1.19, 3.6.1.8
   H2O + ITP(3-) <-> H(+) + diphosphate(3-) + IMP(2-)  (intracellular)
   Genes: SMA_1713

38. IMP 1,2-hydrolase (decyclizing) (MNXR3099_i), EC 2.1.2.3, 3.5.4.10
   IMP(2-) + H2O <-> 5-formamido-1-(5-phospho-D-ribosyl)imidazole-4-carboxamide(2-)  (intracellular)
   Genes: SMA_0034

39. 10-Formyltetrahydrofolate:5'-phosphoribosyl-5-amino-4-imidazolecarboxamide formyltransferase (MNXR588_i), EC 2.1.2.3
   10-formyltetrahydrofolate(2-) + 5-amino-1-(5-phospho-D-ribosyl)imidazole-4-carboxamide(2-) <-> 5-formamido-1-(5-phospho-D-ribosyl)imidazole-4-carboxamide(2-) + (6S)-5,6,7,8-tetrahydrofolate  (intracellular)
   Genes: SMA_0034 or SMA_0032 or SMA_1035

40. 5-formaminoimidazole-4-carboxamide-1-beta-D-ribofuranosyl 5'-monophosphate synthetase (MNXR589_i), EC 6.3.4.-
   ATP + 5-amino-1-(5-phospho-D-ribosyl)imidazole-4-carboxamide(2-) + formate <-> 5-formamido-1-(5-phospho-D-ribosyl)imidazole-4-carboxamide(2-) + ADP + phosphate  (intracellular)
   Genes: SMA_0034

41. 10-Formyltetrahydrofolate:5'-phosphoribosylglycinamide formyltransferase (MNXR2551_i), EC 2.1.2.2
   H(+) + N(2)-formyl-N(1)-(5-phospho-D-ribosyl)glycinamide(2-) + (6S)-5,6,7,8-tetrahydrofolate <-> 10-formyltetrahydrofolate(2-) + N(1)-(5-phospho-D-ribosyl)glycinamide(1-)  (intracellular)
   Genes: SMA_0032 or SMA_0034 or SMA_1035

42. 5-Phospho-D-ribosylamine:glycine ligase (ADP-forming) (MNXR4421_i), EC 6.3.4.13
   H(+) + N(1)-(5-phospho-D-ribosyl)glycinamide(1-) + ADP + phosphate <-> glycine + ATP + 5-phosphonato-D-ribosylaminium(1-)  (intracellular)
   Genes: SMA_0106

43. 5'-Inosinate phosphoribohydrolase (MNXR56494_i), EC 3.2.2.12
   hypoxanthine + D-ribose 5-phosphate <-> IMP(2-) + H2O  (intracellular)
   Genes: SMA_0014

44. XMP:pyrophosphate phosphoribosyltransferase (MNXR56050_i), EC 2.4.2.22, 2.4.2.8
   9H-xanthine + 5-phosphoribosyl diphosphate <-> diphosphate(3-) + 5'-xanthylate(2-)  (intracellular)
   Genes: SMA_0014 or SMA_0958

45. GMP:diphosphate 5-phospho-alpha-D-ribosyltransferase (MNXR55611_i), EC 2.4.2.22, 2.4.2.7, 2.4.2.8
   guanine + 5-phosphoribosyl diphosphate <-> diphosphate(3-) + GMP(3-)  (intracellular)
   Genes: SMA_0014 or SMA_0958 or SMA_0755

46. GTP diphosphohydrolase (diphosphate-forming) (MNXR3897_i), EC 3.5.4.25, 3.6.1.19, 3.6.1.55, 3.6.1.8, 3.6.1.9
   H2O + GTP <-> H(+) + diphosphate(3-) + GMP(3-)  (intracellular)
   Genes: SMA_1713

47. XTP pyrophosphohydrolase (MNXR3896_i), EC 3.6.1.-, 3.6.1.19
   H(+) + diphosphate(3-) + 5'-xanthylate(2-) <-> XTP(3-) + H2O  (intracellular)
   Genes: SMA_1713

48. 2'-Deoxyinosine-5'-triphosphate pyrophosphohydrolase (MNXR55792_i), EC 3.6.1.-, 3.6.1.19
   dITP + H2O <-> H(+) + diphosphate(3-) + dIMP  (intracellular)
   Genes: SMA_1713

49. 1-(5'-Phosphoribosyl)-5-amino-4-imidazolecarboxamide:pyrophosphate phosphoribosyltransferase (MNXR54985_i), EC 2.4.2.7
   5-phosphoribosyl diphosphate + 5-amino-4-imidazolecarboxyamide <-> diphosphate(3-) + 5-amino-1-(5-phospho-D-ribosyl)imidazole-4-carboxamide(2-)  (intracellular)
   Genes: SMA_0755

50. 1-(5'-Phosphoribosyl)-5-amino-4-(N-succinocarboxamide)-imidazole AMP-lyase (MNXR515_i), EC 4.3.2.2
   (2S)-2-[5-amino-1-(5-O-phosphonato-beta-D-ribosyl)imidazole-4-carboxamido]succinate <-> 5-amino-1-(5-phospho-D-ribosyl)imidazole-4-carboxamide(2-) + fumarate(2-)  (intracellular)
   Genes: SMA_0111

51. ATP:GDP phosphotransferase (MNXR55757_i), EC 2.7.4.6, 2.7.4.8
   H(+) + GTP + ADP <-> ATP + GDP(2-)  (intracellular)
   Genes: SMA_1445 or SMA_0902

52. ATP:D-ribose-5-phosphate diphosphotransferase (MNXR55861_i), EC 2.7.6.1
   H(+) + AMP + 5-phosphoribosyl diphosphate <-> ATP + D-ribose 5-phosphate  (intracellular)
   Genes: SMA_0023 or SMA_0937

53. D-Ribose 1,5-phosphomutase (MNXR55844_i), EC 5.4.2.2, 5.4.2.7
   alpha-D-ribose 1-phosphate(2-) <-> D-ribose 5-phosphate  (intracellular)
   Genes: SMA_0845 or SMA_1040

54. ADP-ribose ribophosphohydrolase (MNXR54983_i), EC 3.6.1.-, 3.6.1.13, 3.6.1.21, 3.6.1.53
   H2O + ADP-D-ribose <-> 2 H(+) + AMP + D-ribose 5-phosphate  (intracellular)
   Genes: SMA_1630

55. 1-(5-Phosphoribosyl)-5-amino-4-carboxyimidazole:L-aspartate ligase (ADP-forming) (MNXR4425_i), EC 6.3.2.6
   H(+) + (2S)-2-[5-amino-1-(5-O-phosphonato-beta-D-ribosyl)imidazole-4-carboxamido]succinate + ADP + phosphate <-> ATP + L-aspartate(1-) + 5-amino-1-(5-phosphonato-D-ribosyl)imidazole-4-carboxylate  (intracellular)
   Genes: SMA_0028

56. 5-carboxyamino-1-(5-phospho-D-ribosyl)imidazole carboxymutase (MNXR591_i), EC 5.4.99.18
   5-amino-1-(5-phosphonato-D-ribosyl)imidazole-4-carboxylate <-> 5-carboxylatoamino-1-(5-O-phosphonato-D-ribosyl)imidazole(3-)  (intracellular)
   Genes: SMA_0108

57. ATP:ADP phosphatransferase (MNXR883_i), EC 2.4.2.12, 2.7.4.6, 3.6.4.10
   ATP + ADP <-> ATP + ADP  (intracellular)
   Genes: SMA_1445 or SMA_0902

58. ATP:AMP phosphotransferase (MNXR479_i), EC 2.7.4.3
   AMP + ATP <-> 2 ADP  (intracellular)
   Genes: SMA_0071

59. ATP:IDP phosphotransferase (MNXR55766_i), EC 2.7.4.6
   H(+) + ATP + IDP <-> ITP(3-) + ADP  (intracellular)
   Genes: SMA_1445

60. Adenosine:phosphate alpha-D-ribosyltransferase (MNXR4522_i), EC 2.4.2.1, 2.4.2.28
   adenosine + phosphate <-> adenine + alpha-D-ribose 1-phosphate(2-)  (intracellular)
   Genes: SMA_0846 or SMA_0850

61. Deoxyadenosine:orthophosphate ribosyltransferase (MNXR4523_i), EC 2.4.2.1, 2.4.2.4
   adenine + 2-deoxy-alpha-D-ribose 1-phosphate(2-) <-> 2'-deoxyadenosine + phosphate  (intracellular)
   Genes: SMA_0846 or SMA_0850

62. Adenosine ribohydrolase (MNXR56080_i), EC 3.2.2.1, 3.2.2.7, 3.2.2.8
   H2O + adenosine <-> adenine + beta-D-ribose  (intracellular)
   Genes: SMA_0846 or SMA_0850

63. Xanthosine:orthophosphate ribosyltransferase (MNXR4528_i), EC 2.4.2.-, 2.4.2.1
   9H-xanthine + alpha-D-ribose 1-phosphate(2-) <-> xanthosine + phosphate  (intracellular)
   Genes: SMA_0846 or SMA_0850

64. guanosine:phosphate alpha-D-ribosyltransferase (MNXR4524_i), EC 2.4.2.1, 2.4.2.15
   guanine + alpha-D-ribose 1-phosphate(2-) <-> guanosine + phosphate  (intracellular)
   Genes: SMA_0846 or SMA_0850

65. Deoxyguanosine:orthophosphate ribosyltransferase (MNXR4525_i), EC 2.4.2.1, 2.4.2.4
   guanine + 2-deoxy-alpha-D-ribose 1-phosphate(2-) <-> 2'-deoxyguanosine + phosphate  (intracellular)
   Genes: SMA_0846 or SMA_0850

66. ATP:GTP 3'-diphosphotransferase (MNXR55610_i), EC 2.7.6.5
   H(+) + AMP + guanosine 3'-diphosphate 5'-triphosphate <-> ATP + GTP  (intracellular)
   Genes: SMA_0193 or SMA_0939

67. ATP:dIDP phosphotransferase (MNXR55758_i), EC 2.7.4.6
   dIDP + ATP <-> dITP + ADP  (intracellular)
   Genes: SMA_1445

68. ATP phosphohydrolase (MNXR892_i), EC 3.6.3.6
   H2O + ATP <-> H(+) + ADP + phosphate  (intracellular)
   Genes: SMA_1956 or SMA_1957

Genes: SMA_0902, SMA_1445, SMA_0023, SMA_0937, SMA_0845, SMA_1040, SMA_0648, SMA_0649, SMA_0030, SMA_0106, SMA_0032, SMA_0034, SMA_1035, SMA_0031, SMA_0111, SMA_0028, SMA_0246, SMA_0076, SMA_0089, SMA_0090, SMA_0291, SMA_0456, SMA_2105, SMA_0002, SMA_0232, SMA_0622, SMA_0704, SMA_0900, SMA_1660, SMA_1872, SMA_2077, SMA_0071, SMA_2082, SMA_0755, SMA_1490, SMA_0846, SMA_0850, SMA_0953, SMA_2183, SMA_0847, SMA_0977, SMA_0014, SMA_0958, SMA_0455, SMA_0193, SMA_0939, SMA_0029, SMA_1713, SMA_1630, SMA_0109, SMA_0108, SMA_1956, SMA_1957